L-methionine biosynthesis I in an organism or community that the file does not name
Subsystem of miBC2022_Pumilibacter_muris_CLA_AA_M08-draft (thh32/MiMiC2), a genome-scale metabolic model of an organism or community that the file does not name. It holds 21 reactions and 4 genes.

- L-Homoserine + Succinyl-CoA => CoA + O-Succinyl-L-homoserine in the cytosol. Succinyl-CoA:L-homoserine O-succinyltransferase (EC 2.3.1.46), encoded by NODE_2_length_407529_cov_358.911617_139704_138784.
- H2O + O-Succinyl-L-homoserine => H+ + NH3 + 2-Oxobutyrate + Succinate in the cytosol. O-Succinyl-L-homoserine succinate-lyase (deaminating; 2-oxobutanoate-forming) (EC 2.5.1.48), encoded by NODE_1_length_542186_cov_348.989008_74985_76238.
- H+ + Succinate + Cystathionine <=> L-Cysteine + O-Succinyl-L-homoserine in the cytosol. O-Succinyl-L-homoserine succinate-lyase (adding cysteine) (EC 2.5.1.48), encoded by NODE_1_length_542186_cov_348.989008_74985_76238.
- H2O + L-Cysteine => Pyruvate + H+ + NH3 + H2S in the cytosol. L-Cysteine hydrogen-sulfide-lyase (deaminating; pyruvate-forming) (EC 4.4.1.13, 4.4.1.6, 4.4.1.8), encoded by NODE_1_length_542186_cov_348.989008_74991_76196.
- H2O + L-Cystine <=> Pyruvate + NH3 + Thiocysteine in the cytosol. L-Cystine L-Cysteine-lyase (deaminating) (EC 4.4.1.13, 4.4.1.6, 4.4.1.8), encoded by NODE_1_length_542186_cov_348.989008_74991_76196.
- H2S + O-Succinyl-L-homoserine <=> Succinate + Homocysteine in the cytosol. O4-succinyl-L-homoserine:hydrogen sulfide S-(3-amino-3-carboxypropyl)transferase (EC 2.5.1.48), encoded by NODE_1_length_542186_cov_348.989008_74985_76238.
- Selenocysteine + O-Succinylhomoserine <=> H+ + Succinate + Selenocystathionine in the cytosol. O4-succinyl-L-homoserine:L-selenocysteine Se-(3-amino-3-carboxypropyl)transferase (EC 2.5.1.48), encoded by NODE_1_length_542186_cov_348.989008_74985_76238.
- MTTL + O-Succinyl-L-homoserine <=> H+ + L-Methionine + Succinate in the cytosol. O-succinylhomoserine lyase (methanethiol) (EC 2.5.1.48), encoded by NODE_1_length_542186_cov_348.989008_74985_76238.
- L-Cysteine + O-Succinyl-L-homoserine <=> H+ + Succinate + (2R)-2-azaniumyl-4-{[(2R)-2-azaniumyl-2-carboxylatoethyl]sulfanyl}butanoate in the cytosol. O-Succinyl-L-homoserine succinate-lyase (adding cysteine) (EC 2.5.1.48), encoded by NODE_1_length_542186_cov_348.989008_74985_76238.
- H2O + (2R)-2-azaniumyl-4-{[(2R)-2-azaniumyl-2-carboxylatoethyl]sulfanyl}butanoate => Pyruvate + NH3 + Homocysteine in the cytosol. L-cystathionine L-homocysteine-lyase (deaminating; pyruvate-forming) (EC 4.4.1.13, 4.4.1.6, 4.4.1.8), encoded by NODE_1_length_542186_cov_348.989008_74991_76196.
- Homocysteine + 5-Methyltetrahydropteroyltri-L-glutamate => L-Methionine + Tetrahydropteroyltri-L-glutamate in the cytosol. 5-Methyltetrahydropteroyltri-L-glutamate:L-homocysteine S-methyltransferase (EC 2.1.1.14), no gene assigned.
- 5-Methyltetrahydropteroyltri-L-glutamate + Selenohomocysteine <=> Tetrahydropteroyltri-L-glutamate + Selenomethionine in the cytosol. 5-methyltetrahydropteroyltri-L-glutamate:L-selenohomocysteine Se-methyltransferase (EC 2.1.1.14), no gene assigned.
- H2O + Selenocystathionine => Pyruvate + NH3 + Selenohomocysteine in the cytosol. Selenocystathionine L-homocysteine-lyase (deaminating) (EC 4.4.1.13, 4.4.1.6, 4.4.1.8), encoded by NODE_1_length_542186_cov_348.989008_74991_76196.
- Selenocysteine + O-Acetylhomoserine <=> H+ + Acetate + Selenocystathionine in the cytosol. O-Acetylhomoserine succinate-lyase (adding cysteine) (EC 2.5.1.48), encoded by NODE_1_length_542186_cov_348.989008_74985_76238.
- O-Acetyl-L-serine + H2S2O3 <=> H+ + Acetate + S-sulfocysteine in the cytosol. O3-Acetyl-L-serine acetate-lyase (adding hydrogen sulfide) (EC 2.5.1.47), encoded by NODE_1_length_542186_cov_348.989008_125890_126813 or NODE_1_length_542186_cov_348.989008_74985_76238.
- O-Acetyl-L-homoserine + L-Cysteine <=> H+ + Acetate + Cystathionine in the cytosol. O-Acetyl-L-homoserine succinate-lyase (adding cysteine) (EC 2.5.1.48), encoded by NODE_1_length_542186_cov_348.989008_74985_76238.
- H2O + Cystathionine => Pyruvate + NH3 + Homocysteine in the cytosol. Cystathionine L-homocysteine-lyase (deaminating) (EC 4.4.1.13, 4.4.1.6, 4.4.1.8), encoded by NODE_1_length_542186_cov_348.989008_74991_76196.
- Selenocysteine + O-Phosphorylhomoserine <=> H+ + Phosphate + Selenocystathionine in the cytosol. O-phosphorylhomoserine:selenocysteine Se-(3-amino-3-carboxypropyl)transferase (EC 2.5.1.48), encoded by NODE_1_length_542186_cov_348.989008_74985_76238.
- H+ + H2O + S-Alkyl-L-cysteine => Pyruvate + NH3 + Alkyl thiol in the cytosol. S-Alkyl-L-cysteine alkylthiol-lyase (deaminating) (EC 4.4.1.13, 4.4.1.6, 4.4.1.8), encoded by NODE_1_length_542186_cov_348.989008_74991_76196.
- H+ + H2O + S-Aryl-L-cysteine => Pyruvate + NH3 + RSH in the cytosol. RS-CH2-CH(NH3+)COO- thiol-lyase (deaminating) (EC 4.4.1.13, 4.4.1.6, 4.4.1.8), encoded by NODE_1_length_542186_cov_348.989008_74991_76196.
- O-Phospho-L-homoserine + Selenocysteine => Phosphate + Selenocystathionine in the cytosol. O-phosphorylhomoserine:selenocysteine Se-(3-amino-3-carboxypropyl)transferase (EC 2.5.1.48), encoded by NODE_1_length_542186_cov_348.989008_74985_76238.

Genes: NODE_1_length_542186_cov_348.989008_74991_76196, NODE_1_length_542186_cov_348.989008_74985_76238, NODE_2_length_407529_cov_358.911617_139704_138784, NODE_1_length_542186_cov_348.989008_125890_126813